SRR9274835.asm1 (Gibbons-Lab/2021_microbiome_course_data): Anaplerotic Reactions
Organism: an organism or community that the file does not name
4 reactions and 4 genes.
The model file names no subsystems; reactions are grouped by the subsystem or pathway that their identifiers have in BiGG, VMH, KEGG or MetaCyc, so a group may be only a fragment of its pathway.

1. Malic enzyme (NADP), EC 1.1.1.40
   L-Malate + NADP+ -> CO2 + NADPH + Pyruvate  (cytosol)
   Genes: k141_381_376

2. Inorganic diphosphatase, EC 3.6.1.1
   H2O + Diphosphate -> H+ + 2 Phosphate  (cytosol)
   Genes: k141_292_23 or k141_381_331

3. Inorganic triphosphatase, EC 3.6.1.25
   H2O + Inorganic triphosphate -> H+ + Phosphate + Diphosphate  (cytosol)
   Genes: k141_381_331

4. Phosphoenolpyruvate carboxylase, EC 4.1.1.31
   CO2 + H2O + Phosphoenolpyruvate -> H+ + Oxaloacetate + Phosphate  (cytosol)
   Genes: k141_69_20